A KEGG organism pathway
Organism: Streptococcus agalactiae 2603 (serotype V) (Prokaryotes > Bacteria > Bacilli > Streptococcus)
Genes are placed on KEGG's reference pathway by orthology. The organism may not use every step.

## Reaction sequence 1
(1) Acetyl-CoA <=> Acetyl phosphate. Acetyl-CoA + Orthophosphate <=> CoA + Acetyl phosphate (R00230, EC 2.3.1.8). Catalysed by phosphate acetyltransferase: SAG1092.
(2) Acetyl phosphate <=> Acetate. ATP + Acetate <=> ADP + Acetyl phosphate (R00315, EC 2.7.2.1). Catalysed by acetate kinase: ackA (SAG0168).

Name of this pathway: Taurine and hypotaurine metabolism - Streptococcus agalactiae 2603 (serotype V)
KEGG pathway sag00430
Class: Metabolism > Metabolism of other amino acids

## Modules complete in this genome
* Phosphate acetyltransferase-acetate kinase pathway, acetyl-CoA => acetate (M00579)
